Path2Models BMID000000141924: Valine, leucine and isoleucine degradation
Organism: Salmonella paratyphi C (strain RKS4594)
18 reactions and 15 genes.
The model assigns no subsystems; reactions are grouped by the KEGG pathway of their KEGG reaction, so a group may be only a fragment of its pathway. Arrows are two-way because the pipeline did not curate directions.

reaction | equation | compartment | EC | gene rule | PMID
Acetyl-CoA:acetyl-CoA C-acetyltransferase | CoA + acetoacetyl-CoA(4-) ⇌ 2 acetyl-CoA(4-) | intracellular | 2.3.1.16, 2.3.1.9 | SPC_3078 | -
acetyl-CoA:propanoyl-CoA 2-C-acetyltransferase | CoA + 2-methylacetoacetyl-CoA(4-) ⇌ acetyl-CoA(4-) + propionyl-CoA(4-) | intracellular | 2.3.1.16, 2.3.1.9 | SPC_1316 or SPC_4089 | -
(2S,3S)-3-Hydroxy-2-methylbutanoyl-CoA hydro-liase | H2O + 2-methylbut-2-enoyl-CoA ⇌ (2S,3S)-3-hydroxy-2-methylbutanoyl-CoA(4-) | intracellular | 4.2.1.17 | SPC_1317 or SPC_4090 | -
(2S,3S)-3-hydroxy-2-methylbutanoyl-CoA:NAD+ oxidoreductase | H(+) + NADH(2-) + 2-methylacetoacetyl-CoA(4-) ⇌ (2S,3S)-3-hydroxy-2-methylbutanoyl-CoA(4-) + NAD(+) | intracellular | 1.1.1.178, 1.1.1.35 | SPC_1317 or SPC_4090 | -
3-Hydroxy-2-methylpropanoate:NAD+ oxidoreductase | 3-hydroxy-2-isobutyrate + NAD(+) ⇌ H(+) + NADH(2-) + (S)-methylmalonate semialdehyde | intracellular | 1.1.1.31, 1.1.1.35 | SPC_1317 or SPC_4090 | -
L-3-amino-isobutanoate:2-oxoglutarate aminotransferase | 2-oxoglutarate + (S)-3-aminoisobutyric acid zwitterion ⇌ L-glutamate + (S)-methylmalonate semialdehyde | intracellular | 2.6.1.22 | SPC_2835 | -
L-Valine:2-oxoglutarate aminotransferase | 3-methyl-2-oxobutanoate + L-glutamate ⇌ L-valine zwitterion + 2-oxoglutarate | intracellular | 2.6.1.42, 2.6.1.6 | SPC_4016 or SPC_1377 or SPC_3745 or MetaCyc_GH9O_4838_MONOMER | -
L-Isoleucine:2-oxoglutarate aminotransferase | 2-oxoglutarate + L-isoleucine zwitterion ⇌ (S)-3-methyl-2-oxovalerate + L-glutamate | intracellular | 2.6.1.42, 2.6.1.67 | SPC_4016 or MetaCyc_GH9O_4838_MONOMER | -
L-Isoleucine:oxygen oxidoreductase (deaminating) | H2O + L-isoleucine zwitterion + dioxygen ⇌ NH4(+) + hydrogen peroxide + (S)-3-methyl-2-oxovalerate | intracellular | 1.4.3.2 | SPC_4016 | -
L-leucine:NAD+ oxidoreductase (deaminating) | H(+) + NADH(2-) + NH4(+) + 4-methyl-2-oxopentanoate ⇌ L-leucine zwitterion + H2O + NAD(+) | intracellular | 1.4.1.9 | SPC_4016 | -
L-Leucine:2-oxoglutarate aminotransferase | 4-methyl-2-oxopentanoate + L-glutamate ⇌ L-leucine zwitterion + 2-oxoglutarate | intracellular | 2.6.1.42, 2.6.1.6, 2.6.1.67 | SPC_4016 or MetaCyc_GH9O_4838_MONOMER | -
L-Valine:NAD+ oxidoreductase(deaminating) | H(+) + NADH(2-) + NH4(+) + 3-methyl-2-oxobutanoate ⇌ L-valine zwitterion + H2O + NAD(+) | intracellular | 1.4.1.23, 1.4.1.9 | SPC_1377 or SPC_3745 or SPC_4016 | -
enzyme N6-(dihydrolipoyl)lysine:NAD+ oxidoreductase | H(+) + NADH(2-) + Enzyme N6-(lipoyl)lysine ⇌ dihydrolipoylprotein + NAD(+) | intracellular | 1.8.1.4 | SPC_0733 or SPC_0734 or SPC_0163 or SPC_0164 | -
(S)-3-Hydroxyisobutyryl-CoA hydro-lyase | H2O + methacrylyl-CoA ⇌ (S)-3-hydroxyisobutyryl-CoA | intracellular | 4.2.1.17 | SPC_1317 or SPC_4090 | -
2-methylpropanoyl-CoA:(acceptor) 2,3-oxidoreductase | AH2 + methacrylyl-CoA ⇌ isobutyryl-CoA + an oxidized electron acceptor | intracellular | 1.3.8.1, 1.3.8.7, 1.3.99.-, 1.3.99.12 | SPC_0856 | -
(S)-2-methylbutanoyl-CoA:acceptor 2,3-oxidoreductase | AH2 + 2-methylbut-2-enoyl-CoA ⇌ 2-methylbutanoyl-CoA + an oxidized electron acceptor | intracellular | 1.3.8.1, 1.3.8.7, 1.3.99.12, 1.3.99.2, 1.3.99.3 | SPC_0856 | -
3-methylbutanoyl-CoA:(acceptor) 2,3-oxidoreductase | H(+) + isovaleryl-CoA + FAD ⇌ H(+) + FADH2 + 3-methylbut-2-enoyl-CoA | intracellular | 1.3.8.4, 1.3.8.7, 1.3.99.10, 1.3.99.3 | SPC_0856 | -
3-Hydroxyisopentyl-CoA hydro-lyase | H2O + 3-methylbut-2-enoyl-CoA ⇌ 3-hydroxyisovaleryl-CoA | intracellular | 4.2.1.17 | SPC_1317 or SPC_4090 | -

Genes: SPC_3078, SPC_1317, SPC_4090, SPC_4016, SPC_1377, SPC_3745, MetaCyc_GH9O_4838_MONOMER, SPC_1316, SPC_4089, SPC_2835, SPC_0856, SPC_0733, SPC_0734, SPC_0163, SPC_0164